Cardiolipin Biosynthesis CL(20:2(11Z,14Z)/14:0/20:5(5Z,8Z,11Z,14Z,17Z)/14:0) (SMP0228972, PW230706)

Organism: Homo sapiens
Category: Metabolite Pathway / Metabolic

Summary
Cardiolipin (CL) is an important component of the inner mitochondrial membrane where it constitutes about 20% of the total lipid composition. It is essential for the optimal function of numerous enzymes that are involved in mitochondrial energy metabolism (Wikipedia). Cardiolipin biosynthesis occurs mainly in the mitochondria, but there also exists an alternative synthesis route for CDP-diacylglycerol that takes place in the endoplasmic reticulum. This second route may supplement this pathway. All membrane-localized enzymes are coloured dark green in the image. First, dihydroxyacetone phosphate (or glycerone phosphate) from glycolysis is used by the cytosolic enzyme glycerol-3-phosphate dehydrogenase [NAD(+)] to synthesize sn-glycerol 3-phosphate. Second, the mitochondrial outer membrane enzyme glycerol-3-phosphate acyltransferase esterifies an acyl-group to the sn-1 position of sn-glycerol 3-phosphate to form 1-acyl-sn-glycerol 3-phosphate (lysophosphatidic acid or LPA). Third, the enzyme 1-acyl-sn-glycerol-3-phosphate acyltransferase converts LPA into phosphatidic acid (PA or 1,2-diacyl-sn-glycerol 3-phosphate) by esterifying an acyl-group to the sn-2 position of the glycerol backbone. PA is then transferred to the inner mitochondrial membrane to continue cardiolipin synthesis. Fourth, magnesium-dependent phosphatidate cytidylyltransferase catalyzes the conversion of PA into CDP-diacylglycerol. Fifth, CDP-diacylglycerol--glycerol-3-phosphate 3-phosphatidyltransferase synthesizes phosphatidylglycerophosphate (PGP). Sixth, phosphatidylglycerophosphatase and protein-tyrosine phosphatase dephosphorylates PGP to form phosphatidylglycerol (PG). Last, cardiolipin synthase catalyzes the synthesis of cardiolipin by transferring a phosphatidyl group from a second CDP-diacylglycerol to PG. It requires a divalent metal cation cofactor.

Proteins
Glycerol-3-phosphate dehydrogenase [NAD(+)], cytoplasmic (GPD1, P21695); 1-Acyl-sn-glycerol-3-phosphate acyltransferase epsilon (AGPAT5, Q9NUQ2); Phosphatidate cytidylyltransferase 2 (CDS2, O95674); CDP-diacylglycerol--glycerol-3-phosphate 3-phosphatidyltransferase, mitochondrial (PGS1, Q32NB8); Phosphatidylglycerophosphatase and protein-tyrosine phosphatase 1 (PTPMT1, Q8WUK0); Cardiolipin synthase (CRLS1, Q9UJA2); Glycerol-3-phosphate acyltransferase

Genes in the diagram
GPAM

Metabolites
Coenzyme A; Cytidine monophosphate; Cytidine triphosphate; Dihydroxyacetone phosphate; Eicosadienoyl-CoA; Glycerol 3-phosphate; Hydrogen Ion; LysoPA(20:2(11Z,14Z)/0:0); NAD; NADH; PA(20:2(11Z,14Z)/14:0); PG(16:0/16:0); Phosphate; Pyrophosphate; Tetradecanoyl-CoA ; Water

Reactions among these elements
1. Dihydroxyacetone phosphate + NADH => Glycerol 3-phosphate + NAD; catalyst: Glycerol-3-phosphate dehydrogenase [NAD(+)], cytoplasmic (GPD1)
2. Eicosadienoyl-CoA + Glycerol 3-phosphate => Coenzyme A + LysoPA(20:2(11Z,14Z)/0:0); catalyst: Glycerol-3-phosphate acyltransferase (GPAM)

References
PMID 16678169, PMID 21173190, PMID 22409430, PMID 16460752, PMID 24549054, PMID 7772607, PMID 14702039, PMID 17974005